Vitamins and Cofactor Biosynthesis in Lactobacillus farciminis KCTC 3681 DSM 20184
Subsystem of EMBL GEMs Lactobacillus farciminis KCTC 3681 DSM 20184, a genome-scale metabolic model of Lactobacillus farciminis KCTC 3681 DSM 20184. It holds 4 reactions and 2 genes.
The model file names no subsystems; reactions are grouped by the subsystem or pathway that their identifiers have in BiGG, VMH, KEGG or MetaCyc, so a group may be only a fragment of its pathway.

reaction | equation | compartment | EC | gene rule | PMID
Hydroxymethylpyrimidine kinase (CTP) | 4-Amino-5-hydroxymethyl-2-methylpyrimidine + CTP => 4-Amino-2-methyl-5-phosphomethylpyrimidine + CDP + H+ | cytosol | - | thiD | -
Hydroxymethylpyrimidine kinase (UTP) | 4-Amino-5-hydroxymethyl-2-methylpyrimidine + UTP => 4-Amino-2-methyl-5-phosphomethylpyrimidine + H+ + UDP | cytosol | - | thiD | -
Hydroxymethylpyrimidine kinase (GTP) | 4-Amino-5-hydroxymethyl-2-methylpyrimidine + GTP => 4-Amino-2-methyl-5-phosphomethylpyrimidine + GDP + H+ | cytosol | - | thiD | -
Phosphopantothenate-cysteine ligase | D-4'-Phosphopantothenate + CTP + L-Cysteine => N-((R)-4-Phosphopantothenoyl)-L-cysteine + CDP + H+ + Phosphate | cytosol | 6.3.2.5 | coaBC | -